Transport, Endoplasmic Reticular in Homo sapiens
Subsystem of CCRF_CEM_Zielinski_2017_core (PhysiCelldFBA/dfba_sbml_models), a genome-scale metabolic model of Homo sapiens. It holds 11 reactions.
The model file names no subsystems; reactions are grouped by the subsystem or pathway that their identifiers have in BiGG, VMH, KEGG or MetaCyc, so a group may be only a fragment of its pathway.

reaction | equation | compartment | EC | gene rule | PMID
CO2 endoplasmic reticular transport via diffusion | CO2 [cytosol] <-> CO2 [endoplasmic reticulum] | several | - | - | -
COA transporter, endoplasmic reticulum | Coenzyme A [cytosol] <-> Coenzyme A [endoplasmic reticulum] | several | - | - | -
FADH2 transporter, endoplasmic reticulum | Flavin adenine dinucleotide reduced [cytosol] -> Flavin adenine dinucleotide reduced [endoplasmic reticulum] | several | - | - | -
FAD transporter, endoplasmic reticulum | Flavin adenine dinucleotide oxidized [endoplasmic reticulum] -> Flavin adenine dinucleotide oxidized [cytosol] | several | - | - | -
FOR transporter, endoplasmic reticulum | Formate [cytosol] <-> Formate [endoplasmic reticulum] | several | - | - | -
H2O endoplasmic reticulum transport | H2O [cytosol] <-> H2O [endoplasmic reticulum] | several | - | - | -
H transporter, endoplasmic reticulum | H+ [cytosol] <-> H+ [endoplasmic reticulum] | several | - | - | -
NADPH transporter, endoplasmic reticulum | Nicotinamide adenine dinucleotide phosphate - reduced [cytosol] -> Nicotinamide adenine dinucleotide phosphate - reduced [endoplasmic reticulum] | several | - | - | -
NADP transporter, endoplasmic reticulum | Nicotinamide adenine dinucleotide phosphate [endoplasmic reticulum] -> Nicotinamide adenine dinucleotide phosphate [cytosol] | several | - | - | -
O2  transport, endoplasmic reticulum | O2 [cytosol] <-> O2 [endoplasmic reticulum] | several | - | - | -
Diphosphate transporter, endoplasmic reticulum | Diphosphate [cytosol] <-> Diphosphate [endoplasmic reticulum] | several | - | - | -